AGORA2 Paenibacillus sp GM2: Aminosugar metabolism
Organism: Paenibacillus sp GM2
15 reactions and 21 genes.
Reactions are grouped by the subsystem they have in other AGORA2 strains.

reaction | equation | compartment | EC | gene rule | PMID
N-acetylgalactosamine-6-phosphate amidohydrolase | N-Acetyl-D-galactosamine 6-phosphate + H2O => Acetate + D-galactosamine-6-phosphate | cytoplasm | 3.5.1.25 | BN1360_RS00110 or BN1360_RS08145 | -
Hexosaminidase | N,N-diacetylchitobiose + H2O <=> 2 N-acetyl-D-glucosamine | cytoplasm | 3.2.1.52 | BN1360_RS08375 or BN1360_RS21075 | -
N-acetylmannosamine 6-phosphate epimerase | N-acetyl-D-mannosamine 6-phosphate(2-) <=> N-acetyl-D-glucosamine 6-phosphate(2-) | cytoplasm | 5.1.3.9 | BN1360_RS01615 | -
N-Acetylglucosamine-6-Phosphate Deacetylase | N-acetyl-D-glucosamine 6-phosphate(2-) + H2O => Acetate + D-Glucosamine 6-phosphate | cytoplasm | 3.5.1.25 | BN1360_RS00110 or BN1360_RS08145 | -
Glucosamine-6-Phosphate Deaminase | D-Glucosamine 6-phosphate + H2O => D-Fructose 6-phosphate + Ammonium | cytoplasm | 3.5.99.6 | BN1360_RS12485 or BN1360_RS00105 or BN1360_RS21380 or BN1360_RS24410 or BN1360_RS08140 | -
Glutamine-Fructose-6-Phosphate Transaminase | D-Fructose 6-phosphate + L-glutamine => D-Glucosamine 6-phosphate + L-glutamate | cytoplasm | 2.6.1.16 | BN1360_RS03455 | -
CDPglucose 4,6-hydro-lyase | CDPglucose => CDP-4-dehydro-6-deoxy-D-glucose + H2O | cytoplasm | 4.2.1.45 | BN1360_RS06275 | -
UDP-N-Acetylglucosamine Diphosphorylase | N-Acetyl-D-glucosamine 1-phosphate + H+ + UTP => Diphosphate + UDP-N-acetyl-alpha-D-glucosamine(2-) | cytoplasm | 2.7.7.23 | BN1360_RS03745 and BN1360_RS03745 | -
UDP-N-acetylglucosamine 2-epimerase | UDP-N-acetyl-alpha-D-glucosamine(2-) <=> UDP-N-acetyl-D-mannosamine | cytoplasm | 5.1.3.14 | BN1360_RS00180 or BN1360_RS05570 | -
beta-1,4-N-acetylmannosaminyltransferase | UDP-N-acetyl-D-mannosamine + Undecaprenyl diphospho N-acetyl-glucosamine <=> N-Acetyl-beta-D-mannosaminyl-1,4-N-acetyl-D- glucosaminyldiphosphoundecaprenol + H+ + UDP | cytoplasm | 2.4.1.187 | BN1360_RS05705 | -
UDP-N-acetyl-D-glucosamine 2-epimerase (Hydrolysis) | H2O + UDP-N-acetyl-alpha-D-glucosamine(2-) <=> N-acetyl-D-mannosamine + H+ + UDP | cytoplasm | 3.2.1.183, 5.1.3.14, 5.1.3.7 | BN1360_RS00180 or BN1360_RS05570 | -
N-acetylneuraminate synthase | N-acetyl-D-mannosamine + H2O + Phosphoenolpyruvate => N-acetylneuraminate + phosphate | cytoplasm | 2.5.1.56, 4.1.3.19 | BN1360_RS05890 | -
UDP-N-Acetylglucosamine 4-Epimerase | UDP-N-acetyl-alpha-D-glucosamine(2-) <=> UDP-N-acetyl-D-galactosamine(2-) | cytoplasm | 5.1.3.7 | - | -
UDP-N-acetylglucosamine acyltransferase | (R)-3-Hydroxytetradecanoyl-[acyl-carrier protein] + UDP-N-acetyl-alpha-D-glucosamine(2-) <=> acyl carrier protein + UDP-3-O-(3-hydroxytetradecanoyl)-N-acetylglucosamine | cytoplasm | 2.3.1.129 | BN1360_RS14895 | -
UDP-N-acetylglucosamine 1-carboxyvinyltransferase (EC 2.5.1.7) | Phosphoenolpyruvate + UDP-N-acetyl-alpha-D-glucosamine(2-) <=> phosphate + UDP-N-acetyl-3-O-(1-carboxyvinyl)-D-glucosamine | cytoplasm | 2.5.1.7 | BN1360_RS22045 or BN1360_RS01160 or BN1360_RS05635 | -